One subsystem of 55148.0 (lanl/friendlyNets), a genome-scale metabolic model of Deinococcus proteolyticus: 11 reactions and 4 genes.
The model file names no subsystems; reactions are grouped by the subsystem or pathway that their identifiers have in BiGG, VMH, KEGG or MetaCyc, so a group may be only a fragment of its pathway.

1. rxn41452_c0, EC 2.1.1.197
   S-Adenosyl-L-methionine + Malonyl-acyl-carrierprotein- => S-Adenosyl-homocysteine + Malonyl-acp-methyl-ester  (cytosol)

2. 3-oxo-glutaryl-[acp] methyl ester synthase
   Malonyl-acp-methyl-ester + Malonyl-acyl-carrierprotein- <=> CO2 + ACP + 3-Ketoglutaryl-ACP-methyl-ester  (cytosol)
   Genes: ADY26927.1

3. 3-oxo-glutaryl-[acp] methyl ester reductase, EC 1.1.1.100
   3-Ketoglutaryl-ACP-methyl-ester + NADPH + H+ <=> 3-Hydroxyglutaryl-ACP-methyl-ester + NADP  (cytosol)
   Genes: ADY26929.1

4. RXN-11477, EC 4.2.1.59
   3-Hydroxyglutaryl-ACP-methyl-ester => H2O + Enoylglutaryl-ACP-methyl-esters  (cytosol)
   Genes: ADY25705.1

5. RXN-11478, EC 1.3.1.10
   Enoylglutaryl-ACP-methyl-esters + NADPH + H+ <=> Glutaryl-ACP-methyl-esters + NADP  (cytosol)
   Genes: ADY26466.1

6. RXN-11479, EC 2.3.1.41
   Malonyl-acyl-carrierprotein- + Glutaryl-ACP-methyl-esters => CO2 + ACP + 3-Ketopimeloyl-ACP-methyl-esters  (cytosol)

7. 3-oxo-pimeloyl-[acp] methyl ester reductase, EC 1.1.1.100
   3-Ketopimeloyl-ACP-methyl-esters + NADPH + H+ <=> NADP + 3-hydroxypimeloyl-ACP-methyl-esters  (cytosol)
   Genes: ADY26929.1

8. RXN-11481, EC 4.2.1.59
   3-hydroxypimeloyl-ACP-methyl-esters => H2O + Enoylpimeloyl-ACP-methyl-esters  (cytosol)
   Genes: ADY25705.1

9. RXN-11482, EC 1.3.1.10
   Enoylpimeloyl-ACP-methyl-esters + NADPH + H+ <=> O-[S-(6-methoxycarbonylhexanoyl)pantetheine-4'-phosphoryl]-L-serine(1-) residue + NADP  (cytosol)
   Genes: ADY26466.1

10. rxn46124_c0
   NAD + Glutaryl-ACP-methyl-esters => NADH + H+ + Enoylglutaryl-ACP-methyl-esters  (cytosol)

11. biotin synthase, EC 2.8.1.6
   2 S-Adenosyl-L-methionine + L-Cysteine + Dethiobiotin => L-Alanine + 2 L-Methionine + BIOT + 2 5'-Deoxyadenosine  (cytosol)

Genes: ADY26929.1, ADY26466.1, ADY25705.1, ADY26927.1

Subsystem: biotin biosynthesis I